SRR22360825_bin.2 (ParkinsonLab/Chicken_microbiome): genome-scale metabolic model of an organism or community that the file does not name
File Scatosoma_sp904419075_corn_gapFilled_adapted.xml in the GitHub repository ParkinsonLab/Chicken_microbiome.
SRR22360825_bin.2_corn_absorbed_2fibre_gapFilled-adapt

The model has 863 reactions, 848 metabolites and 141 genes. Metabolites by compartment: cytosol 718, extracellular space 126, periplasm 4.

Subsystems (reactions, genes):
- Reactions with no subsystem: 370, 22
- Exchange and demand reactions: 128, 0
- ethanol degradation II: 45, 2
- aromatic biogenic amine degradation (bacteria): 43, 2
- formaldehyde assimilation II (assimilatory RuMP Cycle): 33, 3
- glycolysis I (from glucose 6-phosphate): 32, 4
- glycolysis II (from fructose 6-phosphate): 32, 4
- heterolactic fermentation: 30, 5
- glycolysis III (from glucose): 29, 3
- octane oxidation: 25, 1
- hypotaurine degradation: 25, 1
- limonene degradation IV (anaerobic): 25, 1
- Bifidobacterium shunt: 24, 5
- BIFIDOSHUNT2: 24, 5
- L-tryptophan degradation V (side chain pathway): 22, 2
- Calvin-Benson-Bassham cycle: 21, 4
- adenine and adenosine salvage III: 20, 3
- 1,3-propanediol biosynthesis (engineered): 20, 1
- pentose phosphate pathway (non-oxidative branch) II: 19, 3
- guanine and guanosine salvage: 18, 3
- acetylene degradation: 18, 2
- ethanolamine utilization: 18, 2
- (S)-propane-1,2-diol degradation: 18, 2
- phenylethylamine degradation I: 18, 1
- L-tryptophan degradation VI (via tryptamine): 18, 1
- TYR-DEG-4HPAC: 18, 1
- ethanol degradation I: 17, 1
- L-valine degradation II: 17, 1
- pyruvate fermentation to ethanol I: 17, 1
- pyruvate fermentation to ethanol II: 17, 1
- pyruvate fermentation to ethanol III: 17, 1
- 3-methylbutanol biosynthesis (engineered): 17, 1
- pyruvate fermentation to isobutanol (engineered): 17, 1
- butanol and isobutanol biosynthesis (engineered): 17, 1
- purine ribonucleosides degradation: 16, 2
- PWY-8440: 15, 3
- D-galactose degradation I (Leloir pathway): 14, 5
- adenine and adenosine salvage I: 13, 2
- pentose phosphate pathway (non-oxidative branch): 13, 2
- methylerythritol phosphate pathway I: 13, 5
- methylerythritol phosphate pathway II: 13, 5
- xanthine and xanthosine salvage: 13, 3
- adenine and adenosine salvage V: 13, 1
- purine deoxyribonucleosides degradation I: 13, 1
- adenosine nucleotides degradation II: 13, 1
- L-methionine biosynthesis I: 12, 3
- pentose phosphate pathway (partial): 11, 2
- inosine 5'-phosphate degradation: 11, 1
- guanosine nucleotides degradation III: 11, 1
- salinosporamide A biosynthesis: 11, 1
- fluoroacetate and fluorothreonine biosynthesis: 11, 1
- L-phenylalanine degradation VI (Stickland reaction): 10, 2
- L-tyrosine degradation V (Stickland reaction): 9, 2
- L-tryptophan degradation IV (via indole-3-lactate): 9, 2
- PWY-8017-2: 9, 2
- glycogen degradation I: 9, 4
- Entner-Doudoroff pathway III (semi-phosphorylative): 8, 1
- L-glutamate degradation II: 8, 2
- TCA cycle VIII (Chlamydia): 8, 2
- gluconeogenesis I: 8, 2
- glycogen degradation II: 8, 2
- guanine and guanosine salvage II: 7, 2
- adenine salvage: 7, 2
- L-aspartate degradation I: 7, 1
- L-aspartate biosynthesis: 7, 1
- sulfolactate degradation III: 7, 1
- (R)-cysteate degradation: 7, 1
- CDP-6-deoxy-D-gulose biosynthesis: 7, 3
- glycogen biosynthesis I (from ADP-D-Glucose): 7, 2
- starch biosynthesis: 7, 2
- LNT-DEGRADATION: 7, 1
- tRNA charging: 7, 7
- NAD de novo biosynthesis I (from aspartate): 6, 3
- reductive glycine pathway of autotrophic CO2 fixation: 6, 2
- sucrose degradation II (sucrose synthase): 6, 2
- UDP-alpha-D-glucose biosynthesis I: 6, 2
- L-cysteine biosynthesis III (from L-homocysteine): 6, 2
- streptomycin biosynthesis: 6, 2
- inulin degradation: 6, 2
- bile acid 7alpha-dehydroxylation: 6, 2
- bile acid 7beta-dehydroxylation: 6, 2
- BAI-PWY: 6, 2
- L-arginine biosynthesis II (acetyl cycle): 5, 4
- PEPTIDOGLYCANSYN-PWY2: 5, 4
- chitin derivatives degradation: 5, 3
- dTDP-L-rhamnose biosynthesis: 5, 1
- glucose and glucose-1-phosphate degradation: 5, 1
- sucrose degradation IV (sucrose phosphorylase): 5, 1
- GDP-glucose biosynthesis: 5, 1
- glycogen biosynthesis III (from alpha-maltose 1-phosphate): 5, 1
- glucosylglycerol biosynthesis: 5, 1
- L-threonine degradation III (to methylglyoxal): 5, 2
- L-lysine biosynthesis I: 5, 4
- L-lysine biosynthesis VI: 5, 4
- peptidoglycan maturation (meso-diaminopimelate containing): 5, 1
- adenosine ribonucleotides de novo biosynthesis: 4, 2
- L-arginine biosynthesis III (via N-acetyl-L-citrulline): 4, 4
- mycolyl-arabinogalactan-peptidoglycan complex biosynthesis: 4, 2
- (S)-lactate fermentation to propanoate, acetate and hydrogen: 4, 3
- L-methionine degradation II: 4, 1
- dimethyl sulfide biosynthesis from methionine: 4, 1
- peptidoglycan recycling I: 4, 3
- pyruvate fermentation to butanol I: 4, 2
- ethylene glycol biosynthesis (engineered): 4, 2
- erythritol biosynthesis I: 4, 2
- N-acetylglucosamine degradation I: 4, 2
- UMP biosynthesis I: 4, 3
- UMP biosynthesis II: 4, 3
- UMP biosynthesis III: 4, 3
- 2'-deoxy-alpha-D-ribose 1-phosphate degradation: 4, 2
- sedoheptulose bisphosphate bypass: 4, 0
- L-histidine biosynthesis: 4, 4
- ethylene glycol degradation: 4, 2
- L-lactaldehyde degradation (anaerobic): 4, 2
- FUCDEGRA-NP: 4, 2
- L-lysine biosynthesis II: 4, 3
- iso-bile acids biosynthesis I: 4, 1
- bile acids 3-O-epimerization: 4, 1
- pyrimidine deoxyribonucleotides de novo biosynthesis II: 4, 1
- adenosine deoxyribonucleotides de novo biosynthesis II: 4, 1
- guanosine deoxyribonucleotides de novo biosynthesis II: 4, 1
- UTP and CTP de novo biosynthesis: 3, 2
- NAD de novo biosynthesis IV (anaerobic): 3, 2
- NAD de novo biosynthesis III: 3, 2
- acetate conversion to acetyl-CoA: 3, 0
- L-isoleucine biosynthesis V: 3, 0
- cis-genanyl-CoA degradation: 3, 0
- PWY-8328: 3, 0
- L-ornithine biosynthesis I: 3, 3
- UDP-alpha-D-galactose biosynthesis: 3, 1
- purine nucleobases degradation II (anaerobic): 3, 2
- L-homocysteine biosynthesis: 3, 1
- S-methyl-5-thio-alpha-D-ribose 1-phosphate degradation II: 3, 1
- S-methyl-5-thio-alpha-D-ribose 1-phosphate degradation III: 3, 1
- UDP-N-acetylmuramoyl-pentapeptide biosynthesis II (lysine-containing): 3, 3
- UDP-N-acetylmuramoyl-pentapeptide biosynthesis I (meso-diaminopimelate containing): 3, 3
- L-phenylalanine degradation II (anaerobic): 3, 1
- L-phenylalanine biosynthesis I: 3, 1
- PWY-8086-GS: 3, 2
- 5-aminoimidazole ribonucleotide biosynthesis I: 3, 3
- inosine-5'-phosphate biosynthesis I: 3, 2
- IMPSYN-HIGH-HCO3: 3, 2
- guanosine ribonucleotides de novo biosynthesis: 3, 1
- pyrimidine deoxyribonucleosides degradation: 3, 1
- N-acetyl-D-galactosamine degradation: 3, 2
- D-galactosamine and N-acetyl-D-galactosamine degradation: 3, 2
- L-lysine biosynthesis III: 3, 2
- L-rhamnose degradation I: 3, 1
- phosphopantothenate biosynthesis I: 3, 1
- thiazole component of thiamine diphosphate biosynthesis II: 3, 2
- thiazole component of thiamine diphosphate biosynthesis I: 3, 2
- THIAZOLE-SYN-GS1: 3, 2
- Dummy subsystem: 3, 1
- polyphosphate metabolism: 2, 1
- L-methionine degradation I (to L-homocysteine): 2, 1
- S-adenosyl-L-methionine cycle II: 2, 1
- S-adenosyl-L-methionine salvage I: 2, 1
- S-adenosyl-L-methionine biosynthesis: 2, 1
- PWY-6151-GS: 2, 1
- NAD biosynthesis from 2-amino-3-carboxymuconate semialdehyde: 2, 1
- NAD salvage pathway II (PNC IV cycle): 2, 1
- NAD salvage pathway I (PNC VI cycle): 2, 1
- adenine and adenosine salvage II: 2, 1
- (aminomethyl)phosphonate degradation: 2, 1
- glyphosate degradation III: 2, 1
- purine nucleobases degradation I (anaerobic): 2, 2
- TCA cycle IV (2-oxoglutarate decarboxylase): 2, 2
- partial TCA cycle (obligate autotrophs): 2, 2
- methylaspartate cycle: 2, 2
- TCA cycle V (2-oxoglutarate synthase): 2, 2
- TCA cycle VII (acetate-producers): 2, 2
- TCA cycle VI (Helicobacter): 2, 2
- TCA cycle I (prokaryotic): 2, 2
- CMP phosphorylation: 2, 2
- L-cysteine biosynthesis I: 2, 2
- UDP-N-acetylmuramoyl-pentapeptide biosynthesis III (meso-diaminopimelate containing): 2, 2
- L-tyrosine degradation II: 2, 1
- 4-hydroxyphenylpyruvate biosynthesis: 2, 1
- L-tyrosine degradation IV (to 4-methylphenol): 2, 1
- indole-3-acetate biosynthesis VI (bacteria): 2, 1
- L-tyrosine degradation I: 2, 1
- L-tyrosine biosynthesis I: 2, 1
- pyruvate fermentation to lactate: 2, 1
- D-xylose degradation IV: 2, 1
- photorespiration II: 2, 1
- S-(6-hydroxy-4-methylhexan-4-yl)-L-cysteinylglycine degradation: 2, 1
- sucrose degradation III (sucrose invertase): 2, 2
- putrescine degradation I: 2, 1
- L-lysine degradation I: 2, 1
- putrescine degradation IV: 2, 1
- putrescine degradation V: 2, 1
- L-lysine degradation X: 2, 1
- CDP-4-dehydro-3,6-dideoxy-D-glucose biosynthesis: 2, 2
- methylglyoxal degradation III: 2, 3
- 5-aminoimidazole ribonucleotide biosynthesis II: 2, 2
- mevalonate pathway II (archaea): 2, 0
- mono-trans, poly-cis decaprenyl phosphate biosynthesis: 2, 0
- bisabolene biosynthesis (engineered): 2, 0
- isoprene biosynthesis II (engineered): 2, 0
- mevalonate pathway I: 2, 0
- N10-formyl-tetrahydrofolate biosynthesis: 2, 1
- reductive acetyl coenzyme A pathway I (homoacetogenic bacteria): 2, 1
- formate assimilation into 5,10-methylenetetrahydrofolate: 2, 1
- folate transformations I: 2, 1
- formaldehyde oxidation VII (THF pathway): 2, 1
- LWP-GS: 2, 1
- formaldehyde assimilation I (serine pathway): 2, 2
- trehalose degradation VI (periplasmic): 2, 1
- tetrahydrofolate salvage from 5,10-methenyltetrahydrofolate: 2, 2
- pyrimidine deoxyribonucleotides biosynthesis from CTP: 2, 1
- L-tyrosine biosynthesis II: 2, 1
- L-phenylalanine biosynthesis II: 2, 1
- L-tyrosine biosynthesis III: 2, 1
- choline biosynthesis III: 2, 1
- phosphatidylcholine biosynthesis I: 2, 1
- type IV lipoteichoic acid biosynthesis (S. pneumoniae): 2, 1
- cell-surface glycoconjugate-linked phosphocholine biosynthesis: 2, 1
- glycerol degradation III: 2, 1
- m-cresol degradation: 2, 1
- 1,3-dimethylbenzene degradation to 3-methylbenzoate: 2, 1
- 1,4-dimethylbenzene degradation to 4-methylbenzoate: 2, 1
- 3-chlorotoluene degradation II: 2, 1
- 2,5-xylenol and 3,5-xylenol degradation: 2, 1
- toluene degradation to benzoate: 2, 1
- L-proline biosynthesis I: 2, 1
- ISOBILE-BIOSYN: 2, 1
- arsenate detoxification I: 2, 6
- molybdenum cofactor biosynthesis: 2, 1
- EXC-STARCH-N27: 2, 1
- L-alanine biosynthesis III: 2, 1
- molybdopterin biosynthesis: 2, 1
- [2Fe-2S] iron-sulfur cluster biosynthesis: 2, 1
- tRNA-uridine 2-thiolation and selenation (bacteria): 2, 1
- bis(guanylyl molybdopterin) cofactor sulfurylation: 2, 1
- cytidylyl molybdenum cofactor sulfurylation: 2, 1
- trans-4-hydroxy-L-proline degradation II: 1, 1
- L-arabinose degradation III: 1, 1
- D-galacturonate degradation II: 1, 1
- D-galactarate degradation II: 1, 1
- D-glucarate degradation II: 1, 1
- D-glucuronate degradation II: 1, 1
- L-lyxonate degradation: 1, 1
- D-xylose degradation V: 1, 1
- type I lipoteichoic acid biosynthesis (S. aureus): 1, 1
- L-lysine fermentation to acetate and butanoate: 1, 1
- gallate degradation III (anaerobic): 1, 1
- acetate and ATP formation from acetyl-CoA I: 1, 1
- pyruvate fermentation to acetate II: 1, 1
- glycine degradation (Stickland reaction): 1, 1
- lactate fermentation to acetate, CO2 and hydrogen (Desulfovibrionales): 1, 1
- glyoxylate cycle: 1, 1
- glycine biosynthesis III: 1, 1
- UDP-N-acetyl-D-galactosamine biosynthesis I: 1, 1
- teichuronic acid biosynthesis (B. subtilis 168): 1, 1
- L-asparagine biosynthesis I: 1, 1
- L-asparagine biosynthesis II: 1, 1
- L-asparagine degradation I: 1, 1
- PWY-8402: 1, 1
- L-aspartate degradation II (aerobic): 1, 1
- L-aspartate degradation III (anaerobic): 1, 1
- PWY-8419: 1, 1
- D-cycloserine biosynthesis: 1, 1
- L-cysteine biosynthesis VII (from S-sulfo-L-cysteine): 1, 1
- L-homophenylalanine biosynthesis: 1, 1
- L-alanine degradation II (to D-lactate): 1, 1
- vancomycin resistance I: 1, 1
- PWY-8274: 1, 1
- glycerol degradation I: 1, 1
- L-cysteine degradation III: 1, 1
- glycerol degradation V: 1, 1
- glycerol degradation II: 1, 1
- 2-deoxy-D-ribose degradation I: 1, 1
- pyruvate fermentation to propanoate I: 1, 1
- reductive TCA cycle I: 1, 1
- incomplete reductive TCA cycle: 1, 1
- reductive TCA cycle II: 1, 1
- urea cycle: 1, 1
- L-arginine biosynthesis IV (archaebacteria): 1, 1
- aminopropanol phosphate biosynthesis II: 1, 1
- L-threonine degradation II: 1, 1
- UDP-beta-L-arabinose biosynthesis I (from UDP-alpha-D-xylose): 1, 1
- D-galacturonate degradation I: 1, 1
- purine deoxyribonucleosides salvage: 1, 1
- isopropanol biosynthesis (engineered): 1, 1
- chorismate biosynthesis from 3-dehydroquinate: 1, 1
- L-lysine biosynthesis V: 1, 1
- L-lysine degradation V: 1, 1
- CMP-legionaminate biosynthesis I: 1, 1
- UDP-N-acetyl-D-glucosamine biosynthesis I: 1, 1
- dipicolinate biosynthesis: 1, 1
- (R,R)-butanediol degradation: 1, 1
- (R,R)-butanediol biosynthesis: 1, 1
- D-arabinose degradation IV: 1, 1
- galactitol degradation: 1, 1
- lactose and galactose degradation I: 1, 1
- fructose degradation: 1, 1
- 4-nitrotoluene degradation I: 1, 1
- p-cymene degradation to p-cumate: 1, 1
- (-)-dehydrodiconiferyl alcohol degradation: 1, 1
- L-threonine degradation I: 1, 1
- L-arginine degradation II (AST pathway): 1, 1
- di-trans,poly-cis-undecaprenyl phosphate biosynthesis: 1, 1
- pyridoxal 5'-phosphate biosynthesis I: 1, 1
- L-arabinose degradation I: 1, 1
- L-lyxose degradation: 1, 1
- L-ascorbate degradation I (bacterial, anaerobic): 1, 1
- L-ascorbate degradation II (bacterial, aerobic): 1, 1
- PI-ABC-TRANS: 1, 2
- arsenate detoxification III (mycothiol): 1, 4
- arsenate detoxification II: 1, 4
- roxarsone degradation I: 1, 4
- queuosine biosynthesis: 1, 1
- queuosine biosynthesis III (queuosine salvage): 1, 1
- acyl-[acyl-carrier protein] thioesterase pathway: 1, 1
- palmitoleate biosynthesis II (plants and bacteria): 1, 1
- palmitate biosynthesis II (type II fatty acid synthase): 1, 1
- cis-vaccenate biosynthesis: 1, 1
- stearate biosynthesis II (bacteria and plants): 1, 1
- palmitate biosynthesis I (type I fatty acid synthase): 1, 1
- palmitoleate biosynthesis I (from (5Z)-dodec-5-enoate): 1, 1
- bacterial bioluminescence: 1, 1
- mycobacterial sulfolipid biosynthesis: 1, 1
- anteiso-branched-chain fatty acid biosynthesis: 1, 1
- odd iso-branched-chain fatty acid biosynthesis: 1, 1
- even iso-branched-chain fatty acid biosynthesis: 1, 1
- PWY-8279: 1, 1
- stearate biosynthesis IV: 1, 1
- pyrimidine deoxyribonucleotide phosphorylation: 1, 1
- polymyxin resistance: 1, 1
- L-arginine degradation IX (arginine:pyruvate transaminase pathway): 1, 1

Biomass reaction Bacterial Gram-positive biomass reaction: 41.3099 ATP + 36.5026 H2O + 0.131709 L-Methionine + 0.00516549 S-Adenosyl-L-methionine + 0.00516549 NAD + 0.00516549 CoA + 0.302882 L-Glutamine + 0.302882 L-Glutamate + 0.00516549 NADP + 0.0434226 UTP + 0.172125 L-Aspartate + 0.31049 L-Alanine + 0.475007 Glycine + 0.0652348 GTP + 0.172125 L-Asparagine + 0.0401911 CTP + 0.25153 L-Serine + 0.0632392 L-Tryptophan + 0.204458 L-Phenylalanine + 0.128856 L-Tyrosine + 0.0660921 L-Cysteine + 0.224428 L-Arginine + 0.0142772 dATP + 0.21682 L-Threonine + 0.00516549 10-Formyltetrahydrofolate + 0.02779 dGTP + 0.375631 L-Lysine + 0.00516549 Tetrahydrofolate + 0.00189231 Bactoprenyl diphosphate + 0.00516549 TPP + 0.00729432 Mn2+ + 0.00729432 Zn2+ + 0.00729432 Sulfate + 0.403209 L-Leucine + 0.00516549 Putrescine + 0.00729432 Co2+ + 0.357087 L-Valine + 0.00516549 Spermidine + 0.313819 L-Isoleucine + 0.00729432 fe3 + 0.00729432 Ca2+ + 0.00729432 Cu2+ + 0.00729432 Fe2+ + 0.0950965 L-Histidine + 0.00516549 ACP + 0.00729432 K+ + 0.00729432 Mg + 0.02779 dCTP + 0.0142772 TTP + 0.186865 L-Proline + 0.00729432 Cl- + 0.00516549 GSH + 0.00516549 FAD + 0.00516549 5-Methyltetrahydrofolate + 0.00516549 Pyridoxal phosphate + 0.00516549 Riboflavin + 0.00516549 Heme + 0.00516549 Calomide + 0.00516549 Siroheme + 0.00868944 Phosphatidylglycerol dioctadecanoyl + 0.00868944 Stearoylcardiolipin (B. subtilis) + 0.00868944 Diisoheptadecanoylphosphatidylglycerol + 0.00868944 Isoheptadecanoylcardiolipin (B. subtilis) + 0.00868944 Dianteisoheptadecanoylphosphatidylglycerol + 0.00868944 Anteisoheptadecanoylcardiolipin (B. subtilis) + 0.00868944 phosphatidylethanolamine dioctadecanoyl + 0.00868944 Dianteisoheptadecanoylphosphatidylethanolamine + 0.00868944 Diisoheptadecanoylphosphatidylethanolamine + 0.00189231 tcam + 0.00189231 Peptidoglycan polymer (n subunits) + 0.00189231 glycerol teichoic acid (n=45), linked, unsubstituted + 0.00189231 glycerol teichoic acid (n=45), linked, D-ala substituted + 0.00189231 glycerol teichoic acid (n=45), linked, glucose substituted + 0.00189231 Stearoyllipoteichoic acid (n=24), linked, unsubstituted + 0.00189231 Isoheptadecanoyllipoteichoic acid (n=24), linked, unsubstituted + 0.00189231 Anteisoheptadecanoyllipoteichoic acid (n=24), linked, unsubstituted + 0.00189231 Stearoyllipoteichoic acid (n=24), linked, glucose substituted + 0.00189231 Isoheptadecanoyllipoteichoic acid (n=24), linked, glucose substituted + 0.00189231 Anteisoheptadecanoyllipoteichoic acid (n=24), linked, glucose substituted + 0.00189231 Stearoyllipoteichoic acid (n=24), linked, N-acetyl-D-glucosamine + 0.00189231 Isoheptadecanoyllipoteichoic acid (n=24), linked, N-acetyl-D-glucosamine + 0.00189231 Anteisoheptadecanoyllipoteichoic acid (n=24), linked, N-acetyl-D-glucosamine + 0.00189231 Stearoyllipoteichoic acid (n=24), linked, D-alanine substituted + 0.00189231 Isoheptadecanoyllipoteichoic acid (n=24), linked, D-alanine substituted + 0.00189231 Anteisoheptadecanoyllipoteichoic acid (n=24), linked, D-alanine substituted => 41.257 H+ + 41.257 ADP + 0.285898 PPi + 41.2497 Phosphate + 0.00516549 apo-ACP + 0.00516549 Dimethylbenzimidazole + 0.00516549 Cobinamide + 0.00756924 Peptidoglycan polymer (n-1 subunits) + Biomass